One subsystem of Pseudomonas_SEED_model (gregmedlock/psy_recon), a genome-scale metabolic model of an organism or community that the file does not name: 7 reactions.
The model file names no subsystems; reactions are grouped by the subsystem or pathway that their identifiers have in BiGG, VMH, KEGG or MetaCyc, so a group may be only a fragment of its pathway.

1. chenodeoxycholoyltaurine amidohydrolase, EC 3.5.1.24, 3.5.1.74
   H2O + Taurochenodeoxycholate <-> Taurine + Chenodiol  (cytosol_0)

2. Taurocholate amidohydrolase, EC 3.5.1.24
   H2O + Taurocholate <-> Taurine + Cholate  (cytosol_0)

3. choloyl-CoA hydrolase, EC 3.1.2.27
   H2O + Choloyl-CoA <-> CoA + 2 H+ + Cholate  (cytosol_0)

4. Glycocholate amidohydrolase, EC 3.5.1.24
   H2O + Glycocholate <-> Glycine + Cholate  (cytosol_0)

5. Glycochenodeoxycholate amidohydrolase, EC 3.5.1.24
   H2O + Glycochenodeoxycholate <-> Glycine + Chenodiol  (cytosol_0)

6. 3alpha 7alpha 12alpha 24 tetrahydroxy 5beta cholestanoyl CoA NAD plus oxidoreductase, EC 1.1.1.35
   NAD + 3alpha,7alpha,12alpha,24-Tetrahydroxy-5beta-cholestanoyl-CoA <-> NADH + H+ + 3alpha,7alpha,12alpha-Trihydroxy-5beta-24-oxocholestanoyl-CoA  (cytosol_0)

7. 3alpha 7alpha 24 trihydroxy 5beta cholestanoyl CoA NAD plus oxidoreductase, EC 1.1.1.35
   NAD + 3alpha,7alpha,24-Trihydroxy-5beta-cholestanoyl-CoA <-> NADH + H+ + 3alpha,7alpha-Dihydroxy-5beta-24-oxocholestanoyl-CoA  (cytosol_0)

Subsystem: Primary bile acid biosynthesis